A KEGG organism pathway
Organism: Treponema pallidum subsp. pallidum SS14 (Prokaryotes > Bacteria > Spirochaetota > Treponema)
The steps and any description are KEGG's general ones. This genome's genes are matched to them by orthology.

## Reactions
  Riboflavin => FMN. ATP + Riboflavin <=> ADP + FMN (R00549, EC 2.7.1.26). Catalysed by riboflavin kinase / FMN adenylyltransferase: ribF (TPASS_0888).
  FMN => FAD. ATP + FMN <=> Diphosphate + FAD (R00161, EC 2.7.7.2). Catalysed by riboflavin kinase / FMN adenylyltransferase: ribF.

Name of this pathway: Riboflavin metabolism - Treponema pallidum subsp. pallidum SS14
KEGG pathway tpp00740
Class: Metabolism > Metabolism of cofactors and vitamins
